Quinone Biosynthesis in Saccharomyces cerevisiae S288C
Subsystem of imm904_new (hongzhonglu/Unified_Yeast_GEMs_Database), a genome-scale metabolic model of Saccharomyces cerevisiae S288C. It holds 9 reactions and 9 genes.
The model file names no subsystems; reactions are grouped by the subsystem or pathway that their identifiers have in BiGG, VMH, KEGG or MetaCyc, so a group may be only a fragment of its pathway.

- 3 Hexaprenyl 4 5 dihydroxybenzoate + S Adenosyl L methionine → 3 Hexaprenyl 4 hydroxy 5 methoxybenzoate + S Adenosyl L homocysteine + H in the mitochondria. S adenosyl L methionine3 hexaprenyl 4 5 dihydroxylate O methyltransferase mitochondrial (EC 2.1.1.114), encoded by COQ3 [YOL096C] and COQ4 [YDR204W] and COQ5 [YML110C] and COQ6 [YGR255C] and CAT5 [YOR125C] and COQ8 [YGL119W] and COQ9 [YLR201C].
- 3 Hexaprenyl 4 hydroxy 5 methoxybenzoate → 2 Hexaprenyl 6 methoxyphenol + CO2 in the mitochondria. 3 Hexaprenyl 4 hydroxy 5 methoxybenzoate decarboxylase mitochondrial (EC 4.1.1), no gene assigned.
- 2 Hexaprenyl 6 methoxyphenol + O2 → 2 Hexaprenyl 6 methoxy 1 4 benzoquinone + H2O in the mitochondria. 2 Hexaprenyl 6 methoxyphenol monooxygenase mitochondrial, encoded by COQ3 [YOL096C] and COQ4 [YDR204W] and COQ5 [YML110C] and COQ6 [YGR255C] and CAT5 [YOR125C] and COQ8 [YGL119W] and COQ9 [YLR201C].
- 2 Hexaprenyl 6 methoxy 1 4 benzoquinone + S Adenosyl L methionine → 2 hexaprenyl 3 methyl 6 methoxy 1 4 benzoquinone + S Adenosyl L homocysteine + H in the mitochondria. 2 hexaprenyl 6 methoxy 1 4 benzoquinone methyltransferase mitochondrial, encoded by COQ3 [YOL096C] and COQ4 [YDR204W] and COQ5 [YML110C] and COQ6 [YGR255C] and CAT5 [YOR125C] and COQ8 [YGL119W] and COQ9 [YLR201C].
- 2 hexaprenyl 3 methyl 6 methoxy 1 4 benzoquinone + 0.5 O2 → 2 hexaprenyl 3 methyl 5 hydroxy 6 methoxy 1 4 benzoquinone in the mitochondria. 2 hexaprenyl 3 methyl 6 methoxy 1 4 benzoquinone monooxygenase mitochondrial, encoded by COQ3 [YOL096C] and COQ4 [YDR204W] and COQ5 [YML110C] and COQ6 [YGR255C] and CAT5 [YOR125C] and COQ8 [YGL119W] and COQ9 [YLR201C].
- 2 hexaprenyl 3 methyl 5 hydroxy 6 methoxy 1 4 benzoquinone + S Adenosyl L methionine → S Adenosyl L homocysteine + H + Ubiquinone 6 in the mitochondria. 2 hexaprenyl 3 methyl 5 hydroxy 6 methoxy 1 4 benzoquinone methyltransferase mitochondrial, encoded by COQ3 [YOL096C] and COQ4 [YDR204W] and COQ5 [YML110C] and COQ6 [YGR255C] and CAT5 [YOR125C] and COQ8 [YGL119W] and COQ9 [YLR201C].
- 3 Hexaprenyl 4 hydroxybenzoate + 0.5 O2 → 3 Hexaprenyl 4 5 dihydroxybenzoate in the cytosol. 3 Hexaprenyl 4 5 dihydroxybenzoate hydroxylase mitochondrial, no gene assigned.
- Isopentenyl diphosphate + all trans Pentaprenyl diphosphate → all trans Hexaprenyl diphosphate + Diphosphate in the mitochondria. trans pentaprenyltranstransferase mitochondrial (EC 2.5.1.-), encoded by COQ1 [YBR003W].
- 4 Hydroxybenzoate + all trans Hexaprenyl diphosphate → 3 Hexaprenyl 4 hydroxybenzoate + Diphosphate in the mitochondria. Hydroxybenzoate octaprenyltransferase mitochondrial (EC 2.5.1.39), encoded by COQ2 [YNR041C].